AGORA 1.03 Enterobacter cloacae EcWSU1: Histidine metabolism
Organism: Enterobacter cloacae EcWSU1
18 reactions and 18 genes.

- ATP + 5-Phospho-alpha-D-ribose 1-diphosphate → Diphosphate + 1-(5-Phosphoribosyl)-ATP in the cytosol. ATP phosphoribosyltransferase (EC 2.4.2.17), encoded by 1045856.3.peg.2876 or 1045856.3.peg.2881.
- Water + 1-(5-Phosphoribosyl)-ATP → proton + Diphosphate + 1-(5-Phosphoribosyl)-AMP in the cytosol. phosphoribosyl-ATP pyrophosphatase (EC 3.6.1.31), encoded by g.23417.CDS.2756 and g.23417.CDS.2756.
- Water + 1-(5-Phosphoribosyl)-AMP → 1-(5-Phosphoribosyl)-5-[(5-phosphoribosylamino)methylideneamino]imidazole-4-carboxamide in the cytosol. phosphoribosyl-AMP cyclohydrolase (EC 3.5.4.19), encoded by g.23417.CDS.2756 and g.23417.CDS.2756.
- 1-(5-Phosphoribosyl)-5-[(5-phosphoribosylamino)methylideneamino]imidazole-4-carboxamide ⇌ 5-[(5-phospho-1-deoxyribulos-1-ylamino)methylideneamino]-1-(5-phosphoribosyl)imidazole-4-carboxamide in the cytosol. 1-(5-phosphoribosyl)-5-[(5-phosphoribosylamino)methylideneamino)imidazole-4-carboxamide isomerase (EC 5.3.1.16), encoded by g.23417.CDS.2597.
- L-glutamine + 5-[(5-phospho-1-deoxyribulos-1-ylamino)methylideneamino]-1-(5-phosphoribosyl)imidazole-4-carboxamide → 5-Amino-1-(5-Phospho-D-ribosyl)imidazole-4-carboxamide + D-erythro-1-(Imidazol-4-yl)glycerol 3-phosphate + L-glutamate(1-) + proton in the cytosol. Imidazole-glycerol-3-phosphate synthase (EC 2.4.2.-, 4.1.3.-, 4.3.2.), encoded by 1045856.3.peg.2880.
- D-erythro-1-(Imidazol-4-yl)glycerol 3-phosphate → Water + 3-(Imidazol-4-yl)-2-oxopropyl phosphate in the cytosol. imidazoleglycerol-phosphate dehydratase (EC 4.2.1.19), encoded by 1045856.3.peg.2879.
- 2-Oxoglutarate + L-Histidinol phosphate ⇌ L-glutamate(1-) + 3-(Imidazol-4-yl)-2-oxopropyl phosphate in the cytosol. Histidinol-phosphate aminotransferase (EC 2.6.1.9), encoded by 1045856.3.peg.2878.
- Water + L-Histidinol phosphate → L-Histidinol + hydrogenphosphate in the cytosol. histidinol-phosphatase (EC 3.1.3.15), encoded by 1045856.3.peg.2879.
- Water + L-Histidinol + 2 Nicotinamide adenine dinucleotide → 3 proton + L-histidine + 2 Nicotinamide adenine dinucleotide - reduced in the cytosol. histidinol dehydrogenase (EC 1.1.1.23), encoded by 1045856.3.peg.2877 or 1045856.3.peg.2883.
- L-histidine → Ammonium + Urocanate in the cytosol. Histidase, encoded by g.23417.CDS.1964.
- Water + Urocanate → 4-Imidazolone-5-propanoate in the cytosol. Urocanase (EC 4.2.1.49), encoded by g.23417.CDS.1789.
- 4-Imidazolone-5-propanoate + Water → N-Formimidoyl-L-glutamate + proton in the cytosol. Imidazolonepropionase (EC 3.5.2, 3.5.2.7), encoded by g.23417.CDS.1649.
- N-Formimidoyl-L-glutamate + Water + proton → Formamide + L-glutamate(1-) in the cytosol. formimidoylglutamase (EC 3.5.3.8), encoded by g.23417.CDS.1320 or g.23417.CDS.559.
- N-Formimidoyl-L-glutamate + proton + 5,6,7,8-Tetrahydrofolate → 5-Formiminotetrahydrofolate + L-glutamate(1-) in the cytosol. Glutamate Formimidoyltransferase (EC 2.1.2.5, 4.3.1.4), no gene assigned.
- proton + L-histidine → carbon dioxide + histamium in the cytosol. Histidine Decarboxylase (EC 4.1.1.22, 4.1.1.28), encoded by g.23417.CDS.4028.
- L-Histidinol + Nicotinamide adenine dinucleotide ⇌ proton + L-Histidinal + Nicotinamide adenine dinucleotide - reduced in the cytosol. L-histidinol:NAD+ oxidoreductase, encoded by g.23417.CDS.2009 or g.23417.CDS.2009.
- Water + L-Histidinal + Nicotinamide adenine dinucleotide → 2 proton + L-histidine + Nicotinamide adenine dinucleotide - reduced in the cytosol. L-histidinal:NAD+ oxidoreductase, encoded by g.23417.CDS.2009 or g.23417.CDS.2009.
- Water + imidazole-4-acetaldehyde + Nicotinamide adenine dinucleotide → 2 proton + imidazol-4-ylacetate + Nicotinamide adenine dinucleotide - reduced in the cytosol. Imidazole Acetaldeyde Dehydrogenase (EC 1.2.1.3), encoded by g.23417.CDS.3956 or g.23417.CDS.62.